One subsystem of EMBL GEMs Neisseria lactamica 020 06, a genome-scale metabolic model of Neisseria lactamica 020 06: 12 reactions and 14 genes.
The model file names no subsystems; reactions are grouped by the subsystem or pathway that their identifiers have in BiGG, VMH, KEGG or MetaCyc, so a group may be only a fragment of its pathway.

1. Alanyl aminopeptidase (cys-gly), EC 3.4.13.18
   Cys-Gly + H2O => L-Cysteine + Glycine  (cytosol)
   Genes: WP_013448542.1 or WP_013448687.1 or WP_013449067.1

2. Cysteine synthase  Thiosulfate, EC 2.5.1.47, 2.5.1.49, 4.2.99.8
   O-Acetyl-L-serine + Reduced thioredoxin + Thiosulfate <=> Acetate + L-Cysteine + H+ + Sulfite + Oxidized thioredoxin  (cytosol)

3. Cysteine Desulfhydrase, EC 4.4.1.8
   L-Cysteine + H2O => Hydrogen sulfide + Ammonium + Pyruvate  (cytosol)
   Genes: WP_013448659.1 or WP_013449215.1

4. Cysteine synthase, EC 2.5.1.65
   O-Acetyl-L-serine + Hydrogen sulfide => Acetate + L-Cysteine + H+  (cytosol)
   Genes: WP_042508240.1

5. Cysteine desulfurase
   L-Cysteine => L-Alanine + Sulfur  (cytosol)
   Genes: WP_013449067.1

6. Sulfite reductase  NADPH2, EC 1.8.1.2
   5 H+ + 3 NADPH + Sulfite => 3 H2O + Hydrogen sulfide + 3 NADP+  (cytosol)
   Genes: WP_013448883.1 and WP_013448884.1

7. Sulfate adenyltransferase, EC 2.7.7.4
   ATP + GTP + H2O + Sulfate => Adenosine 5'-phosphosulfate + GDP + Phosphate + Diphosphate  (cytosol)
   Genes: tuf [WP_013448204_1] or (WP_002213549.1 and WP_013448885.1)

8. Adenylyl-sulfate kinase, EC 2.7.1.25
   Adenosine 5'-phosphosulfate + ATP => ADP + H+ + 3'-Phosphoadenylyl sulfate  (cytosol)
   Genes: WP_002213549.1 and WP_013448885.1

9. Phosphoadenylyl-sulfate reductase (thioredoxin), EC 1.8.4.8
   3'-Phosphoadenylyl sulfate + Reduced thioredoxin => 2 H+ + Adenosine 3',5'-bisphosphate + Sulfite + Oxidized thioredoxin  (cytosol)
   Genes: trxA [WP_002247584_1]

10. 3',5'-bisphosphate nucleotidase, EC 3.1.3.7
   H2O + Adenosine 3',5'-bisphosphate => AMP + Phosphate  (cytosol)

11. Phosphoadenylyl-sulfate reductase (glutaredoxin), EC 1.8.4.8
   Glutaredoxin (reduced) + 3'-Phosphoadenylyl sulfate => Glutaredoxin (oxidized) + 2 H+ + Adenosine 3',5'-bisphosphate + Sulfite  (cytosol)
   Genes: WP_013449239.1

12. Serine O-acetyltransferase, EC 2.3.1.30
   Acetyl-CoA + L-Serine <=> O-Acetyl-L-serine + CoA  (cytosol)
   Genes: WP_013449393.1

Subsystem: Cysteine Metabolism